N-Glycan biosynthesis in an organism or community that the file does not name
Subsystem of lista-GEM (LabFisUFV/lista-GEM), a genome-scale metabolic model of an organism or community that the file does not name. It holds 3 reactions and 3 genes.
The model file names no subsystems; reactions are grouped by the subsystem or pathway that their identifiers have in BiGG, VMH, KEGG or MetaCyc, so a group may be only a fragment of its pathway.

- GDP-alpha-D-mannose + N,N'-diacetylchitobiosyldiphosphodolichol → beta-D-mannosyldiacetylchitobiosyldiphosphodolichol + GDP in the cytoplasm. beta-1,4 mannosyltransferase (EC 2.4.1.142), encoded by ODQ73773.1. Included by getModelFromHomology
- CTP + dolichol → CDP + dolichyl phosphate + H+ in the cytoplasm. dolichol kinase (EC 2.7.1.108), encoded by ODQ72033.1. Identified from homology to Yarrowia lipolytica
- dolichyl phosphate [cytoplasm] + GDP-alpha-D-mannose [cytoplasm] → dolichyl D-mannosyl phosphate [endoplasmic reticulum] + GDP [cytoplasm]. dolichyl-phosphate D-mannosyltransferase (EC 2.4.1.83), encoded by ODQ69068.1. Included by getModelFromHomology